KBase model GCF_000026505.1: Starch and sucrose metabolism
Organism: Lacticaseibacillus rhamnosus GG
10 reactions and 11 genes.
The model file names no subsystems; reactions are grouped by the subsystem or pathway that their identifiers have in BiGG, VMH, KEGG or MetaCyc, so a group may be only a fragment of its pathway.

- ATP + Glucose-1-phosphate <-> PPi + ADPglucose in the cytosol. ATP:alpha-D-glucose-1-phosphate adenylyltransferase (EC 2.7.7.27), encoded by LGG_RS09755 and LGG_RS09750.
- Phosphate + TRHL <-> D-Glucose + beta-D-Glucose 1-phosphate in the cytosol. alpha,alpha-Trehalose:orthophosphate beta-D-glucosyltransferase (EC 2.4.1.64), encoded by LGG_RS04525.
- Phosphate + Maltose <-> D-Glucose + beta-D-Glucose 1-phosphate in the cytosol. Maltose:phosphate 1-beta-D-glucosyltransferase (EC 2.4.1.8), encoded by LGG_RS04525.
- H2O + Trehalose 6-phosphate <-> D-Glucose + D-glucose-6-phosphate in the cytosol. alpha,alpha-Trehalose-6-phosphate phosphoglucohydrolase (EC 3.2.1.122, 3.2.1.93), encoded by LGG_RS02850.
- H2O + Amylotriose <-> D-Glucose + Maltose in the cytosol. Maltodextrin glucosidase (maltotriose) (EC 2.4.1.8, 3.2.1.20), encoded by LGG_RS12890.
- H2O + Maltose -> 2 D-Glucose in the cytosol. maltose glucohydrolase (EC 3.2.1.20), encoded by LGG_RS12890 or LGG_RS13210.
- beta-D-Glucose 1-phosphate <-> beta-D-Glucose 6-phosphate in the cytosol. beta-D-Glucose 1-phosphate 1,6-phosphomutase (EC 5.4.2.6), encoded by LGG_RS04530.
- H2O + CELB -> 2 beta-D-Glucose in the cytosol. cellobiose glucohydrolase (EC 3.2.1.21), encoded by LGG_RS00470 and LGG_RS12775 and LGG_RS03220.
- H2O + maltose-6-phosphate -> D-Glucose + D-glucose-6-phosphate in the cytosol. Maltose-6'-phosphate 6-phosphoglucohydrolase (EC 3.2.1.122), encoded by LGG_RS12915.
- H2O + CELB -> 2 D-Glucose in the cytosol. cellobiose glucohydrolase (EC 3.2.1.21, 3.2.1.74), encoded by LGG_RS00470 and LGG_RS12775 and LGG_RS03220.